# Nitrogen cycle - Corynebacterium atrinae
KEGG pathway catr01310
Organism: Corynebacterium atrinae (Prokaryotes > Bacteria > Actinomycetota > Corynebacterium)
Genes are placed on KEGG's reference pathway by orthology. The organism may not use every step.
Class: Pathway map

This map is essentially the same as map00910 Nitrogen metabolism, but an emphasis here is how chemical compounds are transformed as a biogeochemical cycle and how different microorganisms are involved in specific transformation processes represented by KEGG module M numbers. They include: nitrogen fixation of converting atmospheric nitrogen to ammonia by diazotrophs, such as Rhizobium and Klebsiella, nitrification or oxidation of ammonia to nitrite and nitrate by denitrifying bacteria, such as Nitrosospira, denitrification or reduction of nitrate ultimately to molecular nitrogen by denitrifying bacteria, such as Pseudomonas, dissimilatory nitrate reduction from nitrate to ammonia by many bacteria including Enterobacteria, and annamox or anaerobic ammonium oxidation for conversion of nitrite and ammonium ion directly to molecular nitrogen by certain Planctomycetota. In the nitrogen cycle, eukaryotes are involved only in the energy-consuming assimilatory nitrate reduction. More details of organism groups responsible for each transformation step can be viewed from Taxonomy mapping.

## Denitrification, nitrate => nitrogen (module M00529, partly present)
1. Nitrate => Nitrite. Nitrite + Acceptor + H2O <=> Nitrate + Reduced acceptor (R00798, EC 1.7.99.-). Catalysed by nitrate reductase / nitrite oxidoreductase, alpha subunit: narG (CATRI_05170); nitrate reductase / nitrite oxidoreductase, beta subunit: narY (CATRI_05165); nitrate reductase gamma subunit: narX1 (CATRI_05155).
2. Nitrite => Nitric oxide. Nitric oxide + H2O + Ferricytochrome c <=> Nitrite + Ferrocytochrome c + H+ (R00783, EC 1.7.2.1). Catalysed by nitrite reductase (NO-forming): aniA (CATRI_05205). Alternatively: Nitric oxide + H2O + Oxidized azurin <=> Nitrite + Reduced azurin + H+ (R00785, EC 1.7.2.1). Catalysed by nitrite reductase (NO-forming): aniA.
3. Nitric oxide => Nitrous oxide. Reaction R00294. No gene is listed for this step.
4. Nitrous oxide => Nitrogen. Reaction R02804. No gene is listed for this step.

## Further reactions
- Nitrate => Nitrite. Nitrate + Hydroquinone <=> Nitrite + Quinone + H2O (R09497, EC 1.7.5.1). Catalysed by nitrate reductase / nitrite oxidoreductase, alpha subunit: narG; nitrate reductase / nitrite oxidoreductase, beta subunit: narY; nitrate reductase gamma subunit: narX1.
